O-glycan degradation in Salmonella enterica subsp enterica serovar Newport str CVM 21538
Subsystem of AGORA2 Salmonella enterica subsp enterica serovar Newport str CVM 21538, a genome-scale metabolic model of Salmonella enterica subsp enterica serovar Newport str CVM 21538, version 2.01. It holds 5 reactions and 3 genes.

1. GD1b synthase
   CMP-N-acetyl-beta-neuraminate(2-) + ganglioside GM1 <=> CMP + GD1b + H+  (cytosol)
   Genes: SEEN538_RS17980 or WP_000348076.1

2. GD2 synthase
   N-Acetyl-D-galactosaminyl-1,4-beta-N-acetylneuraminyl-2,3-alpha-D- galactosyl-1,4-beta-D-glucosylceramide + CMP-N-acetyl-beta-neuraminate(2-) <=> CMP + GD2 + H+  (cytosol)
   Genes: SEEN538_RS17980 or WP_000348076.1

3. GQ1 synthase
   CMP-N-acetyl-beta-neuraminate(2-) + GT1a <=> CMP + GQ1 + H+  (cytosol)
   Genes: SEEN538_RS17980 or WP_000348076.1

4. GT1b synthase
   CMP-N-acetyl-beta-neuraminate(2-) + N-acetylneuraminosyl-D-galactosyl-N-acetyl-D-galactosaminyl-(N-acetylneuraminosyl)-D-galactosyl-D-glucosylceramide dianion <=> CMP + GT1b + H+  (cytosol)
   Genes: SEEN538_RS17980 or WP_000348076.1

5. Sialidase, Cytosol (Neu2)
   GT1b + H2O => N-acetylneuraminate + GD1b  (cytosol)
   Genes: SEEN538_RS24740
   MetaNetX MNXR85310

Genes: SEEN538_RS17980, WP_000348076.1, SEEN538_RS24740